A KEGG organism pathway
Organism: Microtus oregoni (creeping vole) (Eukaryotes > Animals > Mammals > Rodents) (part 11 of 14)
Projected from a reference pathway through KEGG orthologs, so not all of it need apply to this organism.

Further reactions:
  IV4-alpha-Gal-Gb4Cer <=> NORint. UDP-N-acetyl-D-galactosamine + IV4-alpha-Gal-Gb4Cer <=> UDP + NORint (R11379, EC 2.4.1.79). Catalysed by galactosylgalactosylglucosylceramide beta-D-acetylgalactosaminyltransferase: B3galnt1.
  NORint <=> NOR2 antigen. UDP-D-galactose + NORint <=> UDP + NOR2 antigen (R11377, EC 2.4.1.228). Catalysed by lactosylceramide 4-alpha-galactosyltransferase: A4galt.
  Lactosylceramide <=> iGb3-Cer. UDP-D-galactose + Lactosylceramide <=> UDP + iGb3-Cer (R11320, EC 2.4.1.87). Catalysed by alpha-1,3-galactosyltransferase 2: A3galt2 (121448691).
  GM3 <=> GM2. UDP-N-acetyl-D-galactosamine + GM3 <=> UDP + GM2 (R05939, EC 2.4.1.92). Catalysed by (N-Acetylneuraminyl)-galactosylglucosylceramide N-acetylgalactosaminyltransferase: B4galnt1 (121457348).
  GM2 <=> GM1. UDP-D-galactose + GM2 <=> UDP + GM1 (R05941, EC 2.4.1.62). Catalysed by ganglioside galactosyltransferase: B3galt4 (121435266).
  GM1 <=> GD1a. CMP-N-acetylneuraminate + GM1 <=> CMP + GD1a (R05942, EC 2.4.3.2). Catalysed by beta-galactoside alpha-2,3-sialyltransferase (sialyltransferase 4A): St3gal1; beta-galactoside alpha-2,3-sialyltransferase (sialyltransferase 4B): St3gal2.
  GD1a <=> GT1a. CMP-N-acetylneuraminate + GD1a <=> CMP + GT1a (R05943, EC 2.4.3.-). Catalysed by alpha-N-acetyl-neuraminate alpha-2,8-sialyltransferase (sialyltransferase 8E): 121440154.
  GM2 <=> GM1. GM1 + H2O <=> GM2 + D-Galactose (R06010, EC 3.2.1.23). Catalysed by beta-galactosidase: Glb1.
  GM3 <=> GM2. GM2 + H2O <=> GM3 + N-Acetyl-D-galactosamine (R06004, EC 3.2.1.52). Catalysed by hexosaminidase: Hexb, Hexa.
  GD3 <=> GD2. UDP-N-acetyl-D-galactosamine + GD3 <=> UDP + GD2 (R05946, EC 2.4.1.92). Catalysed by (N-Acetylneuraminyl)-galactosylglucosylceramide N-acetylgalactosaminyltransferase: B4galnt1.
  GD2 <=> GD1b. UDP-D-galactose + GD2 <=> UDP + GD1b (R05948, EC 2.4.1.62). Catalysed by ganglioside galactosyltransferase: B3galt4.
  GD1b <=> GT1b. CMP-N-acetylneuraminate + GD1b <=> CMP + GT1b (R05949, EC 2.4.3.2). Catalysed by beta-galactoside alpha-2,3-sialyltransferase (sialyltransferase 4A): St3gal1; beta-galactoside alpha-2,3-sialyltransferase (sialyltransferase 4B): St3gal2.
  GT1b <=> GQ1b. CMP-N-acetylneuraminate + GT1b <=> CMP + GQ1b (R05950, EC 2.4.99.-). Catalysed by alpha-N-acetyl-neuraminate alpha-2,8-sialyltransferase (sialyltransferase 8E): 121440154.
  GT3 <=> GT2. UDP-N-acetyl-D-galactosamine + GT3 <=> UDP + GT2 (R05952, EC 2.4.1.92). Catalysed by (N-Acetylneuraminyl)-galactosylglucosylceramide N-acetylgalactosaminyltransferase: B4galnt1.
  GT2 <=> GT1c. UDP-D-galactose + GT2 <=> UDP + GT1c (R05953, EC 2.4.1.62). Catalysed by ganglioside galactosyltransferase: B3galt4.
  Choline phosphate <=> Choline. Choline phosphate + H2O <=> Choline + Orthophosphate (R06871, EC 3.1.3.75). Catalysed by phosphoethanolamine/phosphocholine phosphatase: Phospho1 (121456480).
  Phosphatidylethanolamine <=> Phosphatidate. Phosphatidylethanolamine + H2O <=> Ethanolamine + Phosphatidate (R02051, EC 3.1.4.4). Catalysed by phospholipase D1/2: Pld1, Pld2; phospholipase D3/4: Pld4, Pld3.
  Phosphatidylethanolamine <=> Phosphatidylserine. Phosphatidylethanolamine + L-Serine <=> Phosphatidylserine + Ethanolamine (R07376, EC 2.7.8.29). Catalysed by phosphatidylserine synthase 2: Ptdss2 (121457980).
  CDP-diacylglycerol <=> Phosphatidylglycerophosphate. CDP-diacylglycerol + sn-Glycerol 3-phosphate <=> CMP + Phosphatidylglycerophosphate (R01801, EC 2.7.8.5). Catalysed by CDP-diacylglycerol---glycerol-3-phosphate 3-phosphatidyltransferase: Pgs1 (121436173).
  CDP-diacylglycerol + Phosphatidylglycerol <=> Cardiolipin. Phosphatidylglycerol + CDP-diacylglycerol <=> Cardiolipin + CMP (R02030, EC 2.7.8.41). Catalysed by cardiolipin synthase (CMP-forming): Crls1 (121459972).
  D-Glucose 6-phosphate <=> D-Glucose. ATP + D-Glucose <=> ADP + D-Glucose 6-phosphate (R00299, EC 2.7.1.1, 2.7.1.2). Catalysed by hexokinase: Hk2, Hk1, Hkdc1, Hk3; glucokinase: Gck.
  D-Glucose 6-phosphate <=> D-Glucose. D-Glucose 6-phosphate + H2O <=> D-Glucose + Orthophosphate (R00303, EC 3.1.3.9). Catalysed by glucose-6-phosphatase: G6pc3, G6pc1.
  D-Glucose 6-phosphate <=> D-Fructose 6-phosphate (R00771, EC 5.3.1.9). Catalysed by glucose-6-phosphate isomerase: Gpi, 121465541.
  D-Glucose 6-phosphate <=> 1D-myo-Inositol 3-phosphate (R07324, EC 5.5.1.4). Catalysed by myo-inositol-1-phosphate synthase: Isyna1 (121462793).
  D-Ornithine <=> 5-Amino-2-oxopentanoic acid. D-Ornithine + H2O + Oxygen <=> 5-Amino-2-oxopentanoic acid + Ammonia + Hydrogen peroxide (R02457, EC 1.4.3.3). Catalysed by D-amino-acid oxidase: Dao.
  Lactosylceramide <=> Glucosylceramide. Lactosylceramide + H2O <=> Glucosylceramide + D-Galactose (R03355, EC 3.2.1.23). Catalysed by beta-galactosidase: Glb1.
  Lactosylceramide <=> GA2. UDP-N-acetyl-D-galactosamine + Lactosylceramide <=> UDP + GA2 (R05938, EC 2.4.1.92). Catalysed by (N-Acetylneuraminyl)-galactosylglucosylceramide N-acetylgalactosaminyltransferase: B4galnt1.
  GA2 <=> Asialo-GM1. UDP-D-galactose + GA2 <=> UDP + Asialo-GM1 (R05956, EC 2.4.1.62). Catalysed by ganglioside galactosyltransferase: B3galt4.
  Asialo-GM1 <=> GM1b. CMP-N-acetylneuraminate + Asialo-GM1 <=> CMP + GM1b (R05957, EC 2.4.3.2). Catalysed by beta-galactoside alpha-2,3-sialyltransferase (sialyltransferase 4A): St3gal1; beta-galactoside alpha-2,3-sialyltransferase (sialyltransferase 4B): St3gal2.
  GM1b <=> GD1c. CMP-N-acetylneuraminate + GM1b <=> CMP + GD1c (R05958). Catalysed by alpha-N-acetyl-neuraminate alpha-2,8-sialyltransferase (sialyltransferase 8E): 121440154.
  Lactosylceramide <=> Lactosylceramide sulfate. 3'-Phosphoadenylyl sulfate + Lactosylceramide <=> Adenosine 3',5'-bisphosphate + Lactosylceramide sulfate (R12960, EC 2.8.2.11). Catalysed by galactosylceramide sulfotransferase: 121436520, 121459637.
  Lactosylceramide sulfate <=> Gangliotriaosylceramide-II3 sulfate. UDP-N-acetyl-D-galactosamine + Lactosylceramide sulfate <=> UDP + Gangliotriaosylceramide-II3 sulfate (R12962, EC 2.4.1.92). Catalysed by (N-Acetylneuraminyl)-galactosylglucosylceramide N-acetylgalactosaminyltransferase: B4galnt1.
  Lactosylceramide sulfate <=> Gangliotriaosylceramide-II3 sulfate. Gangliotriaosylceramide-II3 sulfate + H2O <=> Lactosylceramide sulfate + N-Acetyl-D-galactosamine (R12963, EC 3.2.1.52). Catalysed by hexosaminidase: Hexb, Hexa.
  Lactosylceramide <=> Lactosylceramide sulfate. Lactosylceramide sulfate + H2O <=> Lactosylceramide + Sulfate (R12961, EC 3.1.6.8). Catalysed by arylsulfatase A: Arsa.
  Glutathione <=> Cys-Gly. Glutathione + H2O <=> Cys-Gly + L-Glutamate (R00494, EC 3.4.19.13). Catalysed by gamma-glutamyltranspeptidase / glutathione hydrolase: Ggt6 (121456637), Ggt7 (121460295); gamma-glutamyltranspeptidase / glutathione hydrolase / leukotriene-C4 hydrolase: Ggt5 (121445389), Ggt1 (121445390).
  Cys-Gly <=> Glycine + L-Cysteine. Cys-Gly + H2O <=> L-Cysteine + Glycine (R00899, EC 3.4.11.1, 3.4.11.2). Catalysed by aminopeptidase N: Anpep (121448584); cytosol aminopeptidase: Lap3 (121436458).
  Glutathione <=> (5-L-Glutamyl)-L-amino acid. Glutathione + L-Amino acid <=> Cys-Gly + (5-L-Glutamyl)-L-amino acid (R01262, EC 2.3.2.2). Catalysed by gamma-glutamyltranspeptidase / glutathione hydrolase: Ggt6, Ggt7; gamma-glutamyltranspeptidase / glutathione hydrolase / leukotriene-C4 hydrolase: Ggt5, Ggt1.
  (5-L-Glutamyl)-L-amino acid <=> 5-Oxoproline. (5-L-Glutamyl)-L-amino acid <=> 5-Oxoproline + L-Amino acid (R03749, EC 4.3.2.9). Catalysed by gamma-glutamylcyclotransferase: Ggct.
  Glutathione <=> R-S-Glutathione. RX + Glutathione <=> Halide + R-S-Glutathione (R03522, EC 2.5.1.18). Catalysed by glutathione S-transferase: 121437837, 121437838, 121437849, 121437851, 121437862, 121437864, 121437865, 121437869, 121437892, 121437991, 121437992, Mgst1 (121438021), 121440061, 121445615, 121445621, 121445622, 121446269, 121446276, 121446284, 121446286, 121446771, 121448764, 121448897, 121449022, 121449108, 121449179, 121449253, 121449564, 121450740, 121450779, 121450871, 121451054, 121452882, Mgst2 (121452929), 121454117, Gsto1 (121454276), 121454595, Mgst3 (121455456), 121466001, 121466002, 121466003, 121466058, 121466059, 121466100, 121466106, 121466110, 121466123, 121466126; prostaglandin-H2 D-isomerase / glutathione transferase: Hpgds (121443234); glutathione S-transferase kappa 1: 121435493, 121435506, 121435511; glutathione S-transferase P: 121436401, 121441244, 121441256, 121441261, 121441267, 121441288, 121441302, 121441304, 121441538, 121441597, 121444537, 121449222, 121449559, 121450805, 121452712, 121453635, 121454159, 121454468, 121455227, 121458543, 121459291, 121463946, 121464850, 121465360, 121465383; glutathione transferase: Lancl1 (121433419).
  R-S-Glutathione <=> R-S-Cysteinylglycine. R-S-Glutathione + H2O <=> R-S-Cysteinylglycine + L-Glutamate (R03916, EC 2.3.2.2). Catalysed by gamma-glutamyltranspeptidase / glutathione hydrolase: Ggt6, Ggt7; gamma-glutamyltranspeptidase / glutathione hydrolase / leukotriene-C4 hydrolase: Ggt5, Ggt1.
  R-S-Cysteinylglycine <=> S-Substituted L-cysteine. R-S-Cysteinylglycine + H2O <=> S-Substituted L-cysteine + Glycine (R04951, EC 3.4.11.1, 3.4.11.2). Catalysed by aminopeptidase N: Anpep; cytosol aminopeptidase: Lap3.
  Glutathione disulfide <=> Glutathione. 2 Glutathione + NADP+ <=> Glutathione disulfide + NADPH + H+ (R00115, EC 1.8.1.7). Catalysed by glutathione reductase (NADPH): Gsr (121462421).
  Glutathione <=> 5-Oxoproline + Cys-Gly. Glutathione <=> Cys-Gly + 5-Oxoproline (R11861, EC 4.3.2.7). Catalysed by glutathione-specific gamma-glutamylcyclotransferase: Chac2 (121459302), Chac1 (121465689).
  Glutathione disulfide <=> Glutathione. Hydrogen peroxide + 2 Glutathione <=> Glutathione disulfide + 2 H2O (R00274, EC 1.11.1.9). Catalysed by glutathione peroxidase: Gpx6 (121443961), Gpx5 (121443964), Gpx7 (121448516), Gpx2 (121452293), Gpx8 (121455863), Gpx3 (121456425), 121461230, Gpx1 (121464326).
  Glutathione disulfide <=> Glutathione. Insulin + 2 Glutathione <=> Reduced insulin + Glutathione disulfide (R02824, EC 1.8.4.2). Catalysed by protein-disulfide reductase (glutathione): Txndc12 (121448020).
  Glutathione disulfide <=> Glutathione. Lipid hydroperoxide + 2 Glutathione <=> Lipid + Glutathione disulfide + 2 H2O (R03167, EC 1.11.1.12). Catalysed by phospholipid-hydroperoxide glutathione peroxidase: Gpx4 (121459510).
  Glutathione disulfide <=> Glutathione. Protein dithiol + Glutathione disulfide <=> Protein disulfide + 2 Glutathione (R03915, EC 1.8.4.2). Catalysed by protein-disulfide reductase (glutathione): Txndc12.
  Glutathione disulfide <=> Glutathione. 2 Glutathione + ROOH <=> Glutathione disulfide + H2O + ROH (R12578, EC 1.11.1.27). Catalysed by peroxiredoxin 6: Prdx6.
  Lc4Cer <=> 3'-isoLM1. CMP-N-acetylneuraminate + Lc4Cer <=> CMP + 3'-isoLM1 (R06153, EC 2.4.3.6). Catalysed by N-acetyllactosaminide alpha-2,3-sialyltransferase (sialyltransferase 6): St3gal3 (121448147); beta-galactoside alpha-2,3-sialyltransferase (sialyltransferase 4C): St3gal4 (121451710).
  Lc4Cer <=> IV2Fuc-Lc4Cer. GDP-L-fucose + Lc4Cer <=> GDP + IV2Fuc-Lc4Cer (R06156, EC 2.4.1.69). Catalysed by galactoside 2-L-fucosyltransferase 1/2: Fut1 (121449596), 121450863, 121452406.
  Lc4Cer <=> (Gal)3 (Glc)1 (GlcNAc)1 (Cer)1. UDP-D-galactose + Lc4Cer <=> UDP + G00038 (R06169, EC 2.4.1.87). Catalysed by N-acetyllactosaminide 3-alpha-galactosyltransferase: Ggta1 (121462785).
  (Gal)3 (Glc)1 (GlcNAc)1 (Cer)1 <=> Type IB glycolipid. GDP-L-fucose + G00038 <=> GDP + Type IB glycolipid (R06170, EC 2.4.1.69). Catalysed by galactoside 2-L-fucosyltransferase 1/2: Fut1, 121450863, 121452406.
  Paragloboside <=> nLc5Cer. UDP-N-acetyl-D-glucosamine + Paragloboside <=> UDP + nLc5Cer (R05975, EC 2.4.1.149). Catalysed by N-acetyllactosaminide beta-1,3-N-acetylglucosaminyltransferase: B3gnt2 (121459596); beta-1,3-N-acetylglucosaminyltransferase 3: B3gnt3 (121462729); beta-1,3-N-acetylglucosaminyltransferase 4: B3gnt4 (121445925).
  nLc5Cer <=> nLc6Cer. UDP-D-galactose + nLc5Cer <=> UDP + nLc6Cer (R06033, EC 2.4.1.-). Catalysed by beta-1,4-galactosyltransferase 1: B4galt1; beta-1,4-galactosyltransferase 3: 121441969; beta-1,4-galactosyltransferase 4: B4galt4.
  nLc6Cer <=> (Gal)3 (Glc)1 (GlcNAc)3 (Cer)1. UDP-N-acetyl-D-glucosamine + nLc6Cer <=> UDP + G00077 (R06189, EC 2.4.1.150). Catalysed by N-acetyllactosaminide beta-1,6-N-acetylglucosaminyltransferase: Gcnt2 (121433997).
  Paragloboside <=> IV3Gala-nLc4-Cer. UDP-D-galactose + Paragloboside <=> UDP + IV3Gala-nLc4-Cer (R05978, EC 2.4.1.87). Catalysed by N-acetyllactosaminide 3-alpha-galactosyltransferase: Ggta1.
  IV3Gala-nLc4-Cer <=> Type II B antigen. GDP-L-fucose + IV3Gala-nLc4-Cer <=> GDP + Type II B antigen (R06027, EC 2.4.1.-). Catalysed by galactoside 2-L-fucosyltransferase 1/2: Fut1, 121450863, 121452406.
  Paragloboside <=> IV2Fuc-nLc4Cer. GDP-L-fucose + Paragloboside <=> GDP + IV2Fuc-nLc4Cer (R06024, EC 2.4.1.69). Catalysed by galactoside 2-L-fucosyltransferase 1/2: Fut1, 121450863, 121452406.
  IV2Fuc-nLc4Cer <=> III3,IV2Fuc-nLc4Cer. GDP-L-fucose + IV2Fuc-nLc4Cer <=> GDP + III3,IV2Fuc-nLc4Cer (R06095, EC 2.4.1.152, 2.4.1.-). Catalysed by 4-galactosyl-N-acetylglucosaminide 3-alpha-L-fucosyltransferase: Fut9 (121458268); galactoside alpha-1,3-fucosyltransferase 4: Fut4 (121451233).
  Paragloboside <=> III3Fuc-nLc4Cer. GDP-L-fucose + Paragloboside <=> GDP + III3Fuc-nLc4Cer (R06025, EC 2.4.1.152, 2.4.1.-). Catalysed by 4-galactosyl-N-acetylglucosaminide 3-alpha-L-fucosyltransferase: Fut9; galactoside alpha-1,3-fucosyltransferase 4: Fut4.
  Paragloboside <=> IV4Gala-nLc4-Cer. UDP-D-galactose + Paragloboside <=> UDP + IV4Gala-nLc4-Cer (R11375, EC 2.4.1.228). Catalysed by lactosylceramide 4-alpha-galactosyltransferase: A4galt.
  Paragloboside <=> PX2. UDP-N-acetyl-D-galactosamine + Paragloboside <=> UDP + PX2 (R11378, EC 2.4.1.79). Catalysed by galactosylgalactosylglucosylceramide beta-D-acetylgalactosaminyltransferase: B3galnt1.
  L-Fucose <=> L-Fucono-1,5-lactone. L-Fucose + NAD+ <=> L-Fucono-1,5-lactone + NADH + H+ (R08926, EC 1.1.1.122). Catalysed by D-threo-aldose 1-dehydrogenase: Hsd17b14.
  Dolichyl diphosphate <=> Dolichyl phosphate. Dolichyl diphosphate + H2O <=> Dolichyl phosphate + Orthophosphate (R01004, EC 3.6.1.43). Catalysed by dolichyldiphosphatase: Dolpp1 (121463168).
  Peptide <=> L-Proline. Peptide + H2O <=> L-Proline + Peptide (R00135, EC 3.4.11.5). Catalysed by cytosol aminopeptidase: Lap3.
  Pyridoxal <=> Pyridoxal phosphate. Pyridoxal phosphate + H2O <=> Pyridoxal + Orthophosphate (R00173, EC 3.1.3.74). Catalysed by pyridoxal phosphatase: 121462605; pyridoxal phosphate phosphatase PHOSPHO2: Phospho2.
  P1,P3-Bis(5'-adenosyl) triphosphate <=> ADP. P1,P3-Bis(5'-adenosyl) triphosphate + H2O <=> ADP + AMP (R00187, EC 3.6.1.29). Catalysed by bis(5'-adenosyl)-triphosphatase: Fhit (121455109); ectonucleotide pyrophosphatase/phosphodiesterase family member 4: Enpp4 (121450775).
  4-Hydroxy-2-oxoglutarate <=> Glyoxylate. 4-Hydroxy-2-oxoglutarate <=> Pyruvate + Glyoxylate (R00470, EC 4.1.3.16). Catalysed by 4-hydroxy-2-oxoglutarate aldolase: Hoga1.
  L-Asparagine <=> L-Aspartate. L-Asparagine + H2O <=> L-Aspartate + Ammonia (R00485, EC 3.5.1.1). Catalysed by L-asparaginase / beta-aspartyl-peptidase: Asrgl1 (121454768).
  L-Asparagine <=> L-Aspartate. ATP + L-Aspartate + L-Glutamine + H2O <=> AMP + Diphosphate + L-Asparagine + L-Glutamate (R00578, EC 6.3.5.4). Catalysed by asparagine synthase (glutamine-hydrolysing): 121451764, Asns (121463498).
  ITP <=> IDP. ITP + H2O <=> IDP + Orthophosphate (R00719, EC 3.6.1.5). Catalysed by apyrase: Entpd1, Entpd8, Entpd3.
  IDP <=> IMP. IDP + H2O <=> IMP + Orthophosphate (R00961, EC 3.6.1.5, 3.6.1.6, 3.6.1.64). Catalysed by apyrase: Entpd1, Entpd8, Entpd3; ectonucleoside triphosphate diphosphohydrolase 5/6: Entpd5, Entpd6; soluble calcium-activated nucleotidase 1: Cant1; ectonucleoside triphosphate diphosphohydrolase 4: Entpd4; U8 snoRNA-decapping enzyme: 121464346, 121464538.
  ITP <=> IMP. ITP + H2O <=> IMP + Diphosphate (R00720, EC 3.6.1.66). Catalysed by XTP/dITP diphosphohydrolase: Itpa.
  ITP <=> IDP. ATP + IDP <=> ADP + ITP (R00722, EC 2.7.4.6). Catalysed by nucleoside-diphosphate kinase: 121434050, 121437444, 121454514, Nme7, 121455226, 121456528, 121456529, Nme3, Nme4, Nme6; adenylate/nucleoside-diphosphate kinase: Ak9.
  Ethanol <=> Acetaldehyde. Ethanol + NADP+ <=> Acetaldehyde + NADPH + H+ (R00746, EC 1.1.1.2). Catalysed by alcohol dehydrogenase (NADP+): Akr1a1.
  Ethanol <=> Acetaldehyde. Ethanol + NAD+ <=> Acetaldehyde + NADH + H+ (R00754, EC 1.1.1.1). Catalysed by S-(hydroxymethyl)glutathione dehydrogenase / alcohol dehydrogenase: 121446608; alcohol dehydrogenase 1/7: 121445963, 121446657, 121446978, 121446988, 121450079; alcohol dehydrogenase 6: 121450022; alcohol dehydrogenase 4: 121450014.
  D-Sorbitol <=> D-Fructose. D-Sorbitol + NAD+ <=> D-Fructose + NADH + H+ (R00875, EC 1.1.1.14). Catalysed by L-iditol 2-dehydrogenase: Sord.
  beta-Alanyl-L-arginine <=> beta-Alanine. ATP + L-Arginine + beta-Alanine <=> ADP + Orthophosphate + beta-Alanyl-L-arginine (R00912, EC 6.3.2.11). Catalysed by carnosine synthase: Carns1.
  P1,P4-Bis(5'-uridyl) tetraphosphate <=> UTP. P1,P4-Bis(5'-uridyl) tetraphosphate + H2O <=> UTP + UMP (R00969, EC 3.6.1.17). Catalysed by bis(5'-nucleosidyl)-tetraphosphatase: Nudt2.
  Dolichyl phosphate D-mannose <=> GDP-mannose + Dolichyl phosphate. GDP-mannose + Dolichyl phosphate <=> GDP + Dolichyl phosphate D-mannose (R01009, EC 2.4.1.83). Catalysed by dolichol-phosphate mannosyltransferase: Dpm1 (121460135); dolichol phosphate-mannose biosynthesis regulatory protein: Dpm2; dolichol-phosphate mannosyltransferase subunit 3: Dpm3 (121451008).
  D-Ribose <=> D-Ribose 5-phosphate. ATP + D-Ribose <=> ADP + D-Ribose 5-phosphate (R01051, EC 2.7.1.15). Catalysed by ribokinase: Rbks (121432928).
  ADP-ribose <=> D-Ribose 5-phosphate. ADP-ribose + H2O <=> AMP + D-Ribose 5-phosphate (R01054, EC 3.6.1.13, 3.6.1.53). Catalysed by manganese-dependent ADP-ribose/CDP-alcohol diphosphatase: Adprm (121456418); ADP-ribose diphosphatase / 8-oxo-dGDP phosphatase / ADP-D-ribose pyrophosphorylase: Nudt5 (121432709); ADP-ribose diphosphatase: Nudt9 (121441006).
  Histamine <=> L-Histidine. L-Histidine <=> Histamine + CO2 (R01167, EC 4.1.1.22). Catalysed by histidine decarboxylase: Hdc (121465786).
  P1,P4-Bis(5'-guanosyl) tetraphosphate <=> GTP. P1,P4-Bis(5'-guanosyl) tetraphosphate + H2O <=> GTP + GMP (R01232, EC 3.6.1.17). Catalysed by bis(5'-nucleosidyl)-tetraphosphatase: Nudt2.
  2-Oxosuccinamate <=> Oxaloacetate. 2-Oxosuccinamate + H2O <=> Oxaloacetate + Ammonia (R00348, EC 3.5.1.3). Catalysed by omega-amidase: Nit2.
  Acyl-[acyl-carrier protein] <=> trans-2,3-Dehydroacyl-[acyl-carrier protein]. Acyl-[acyl-carrier protein] + NADP+ <=> trans-2,3-Dehydroacyl-[acyl-carrier protein] + NADPH + H+ (R01404, EC 1.3.1.-). Catalysed by fatty acid synthase, animal type: 121444071, 121444583; mitochondrial enoyl-[acyl-carrier protein] reductase / trans-2-enoyl-CoA reductase: Mecr.
  D-Xylose <=> D-Xylonolactone. D-Xylose + NADP+ <=> D-Xylonolactone + NADPH + H+ (R01430, EC 1.1.1.179). Catalysed by dihydrodiol dehydrogenase / D-xylose 1-dehydrogenase (NADP): Dhdh (121449119).
  D-Xylose <=> Xylitol. Xylitol + NADP+ <=> D-Xylose + NADPH + H+ (R01431, EC 1.1.1.21). Catalysed by aldehyde reductase: 121434395, 121435526, 121450442, 121463349, 121463354, 121463520, 121463521, 121463522, 121463523.
  Cob(I)alamin <=> Cobamide coenzyme. ATP + Cob(I)alamin <=> Triphosphate + Cobamide coenzyme (R01492, EC 2.5.1.17). Catalysed by cob(I)alamin adenosyltransferase: Mmab.
  Deoxycytidine <=> dCMP. dCMP + H2O <=> Deoxycytidine + Orthophosphate (R01664, EC 3.1.3.5, 3.1.3.89). Catalysed by 5'-nucleotidase: Nt5c, Nt5c1b, Nt5c1a, Nt5c2, Nt5m; 5'-deoxynucleotidase: Hddc2; 5'-nucleotidase: Nt5e.
  Deoxycytidine <=> dCMP. ATP + Deoxycytidine <=> ADP + dCMP (R01666, EC 2.7.1.74). Catalysed by deoxycitidine/deoxyadenosine/deoxyguanosine kinase: Dck.
  Butanoic acid <=> Butanoyl-CoA. ATP + Butanoic acid + CoA <=> AMP + Diphosphate + Butanoyl-CoA (R01176, EC 6.2.1.2). Catalysed by medium-chain acyl-CoA synthetase: Acsm3 (121457516), Acsm5 (121457564), 121457585, Acsm4 (121457685); medium-chain acyl-CoA ligase / lipoate-activating enzyme: Acsm1 (121457640).
  Pyridoxal <=> 4-Pyridoxate. Pyridoxal + Oxygen + H2O <=> 4-Pyridoxate + Hydrogen peroxide (R01709, EC 1.2.3.1). Catalysed by aldehyde oxidase: 121444847, 121444853, 121444857, 121458912, 121458936, 121458975.
  Pyridoxal <=> Pyridoxamine. Pyridoxamine + H2O + Oxygen <=> Pyridoxal + Ammonia + Hydrogen peroxide (R01710, EC 1.4.3.5). Catalysed by pyridoxamine 5'-phosphate oxidase: Pnpo.
  Pyridoxal <=> Pyridoxine. Pyridoxine + Oxygen <=> Pyridoxal + Hydrogen peroxide (R01711, EC 1.4.3.5). Catalysed by pyridoxamine 5'-phosphate oxidase: Pnpo.
  (R)-S-Lactoylglutathione <=> (R)-Lactate. (R)-S-Lactoylglutathione + H2O <=> Glutathione + (R)-Lactate (R01736, EC 3.1.2.6). Catalysed by hydroxyacylglutathione hydrolase: Hagh (121463817).
  D-Sorbitol <=> alpha-D-Glucose. D-Sorbitol + NADP+ <=> alpha-D-Glucose + NADPH + H+ (R01787, EC 1.1.1.21). Catalysed by aldehyde reductase: 121434395, 121435526, 121450442, 121463349, 121463354, 121463520, 121463521, 121463522, 121463523.
  Sedoheptulose <=> Sedoheptulose 7-phosphate. ATP + Sedoheptulose <=> ADP + Sedoheptulose 7-phosphate (R01844, EC 2.7.1.14). Catalysed by sedoheptulokinase: Shpk (121456531).
  D-Glucosamine <=> D-Glucosamine 6-phosphate. ATP + D-Glucosamine <=> ADP + D-Glucosamine 6-phosphate (R01961, EC 2.7.1.1). Catalysed by hexokinase: Hk2, Hk1, Hkdc1, Hk3.
  Histamine <=> Imidazole-4-acetaldehyde. Histamine + Oxygen + H2O <=> Imidazole-4-acetaldehyde + Ammonia + Hydrogen peroxide (R02150, EC 1.4.3.22). Catalysed by diamine oxidase: 121439935, 121440036.
  Imidazole-4-acetaldehyde <=> Imidazole-4-acetate. Imidazole-4-acetaldehyde + NAD+ + H2O <=> Imidazole-4-acetate + NADH + H+ (R04065, EC 1.2.1.3). Catalysed by aldehyde dehydrogenase (NAD+): Aldh2, Aldh3a2, Aldh1b1; aldehyde dehydrogenase family 9 member A1: Aldh9a1; aldehyde dehydrogenase family 7 member A1: 121440676, 121443639.
  Histamine <=> N-Methylhistamine. S-Adenosyl-L-methionine + Histamine <=> S-Adenosyl-L-homocysteine + N-Methylhistamine (R02155, EC 2.1.1.8). Catalysed by histamine N-methyltransferase: Hnmt (121462799).
  N-Methylhistamine <=> Methylimidazole acetaldehyde. N-Methylhistamine + H2O + Oxygen <=> Methylimidazole acetaldehyde + Ammonia + Hydrogen peroxide (R04674, EC 1.4.3.22, 1.4.3.4). Catalysed by monoamine oxidase: 121441029, 121441037, 121441131, 121441151; diamine oxidase: 121439935, 121440036.
  Methylimidazole acetaldehyde <=> Methylimidazoleacetic acid. Methylimidazole acetaldehyde + NAD+ + H2O <=> Methylimidazoleacetic acid + NADH + H+ (R04996, EC 1.2.1.5). Catalysed by aldehyde dehydrogenase (NAD(P)+): 121453982, Aldh3b1, 121454501, Aldh3a1.
  5alpha-Pregnane-3,20-dione <=> Progesterone. 5alpha-Pregnane-3,20-dione + NADP+ <=> Progesterone + NADPH + H+ (R02208, EC 1.3.1.22). Catalysed by 3-oxo-5-alpha-steroid 4-dehydrogenase 1: Srd5a1; 3-oxo-5-alpha-steroid 4-dehydrogenase 2: Srd5a2; 3-oxo-5-alpha-steroid 4-dehydrogenase 3 / polyprenol reductase: Srd5a3.
  Prostaglandin H2 <=> Prostaglandin G2. Prostaglandin H2 + Acceptor + H2O <=> Prostaglandin G2 + Reduced acceptor (R00073, EC 1.14.99.1). Catalysed by prostaglandin-endoperoxide synthase 1: Ptgs1 (121462732); prostaglandin-endoperoxide synthase 2: Ptgs2 (121455411).
  Prostaglandin G2 <=> Arachidonate. Arachidonate + 2 Oxygen <=> Prostaglandin G2 (R01590, EC 1.14.99.1). Catalysed by prostaglandin-endoperoxide synthase 1: Ptgs1; prostaglandin-endoperoxide synthase 2: Ptgs2.
  Arachidonate <=> Phosphatidylcholine. Phosphatidylcholine + H2O <=> 1-Acyl-sn-glycero-3-phosphocholine + Arachidonate (R01317, EC 3.1.1.4). Catalysed by secretory phospholipase A2: 121444849, Pla2g2c; phospholipase B1, membrane-associated: Plb1; cytosolic phospholipase A2: Pla2g4c, Pla2g4a, 121465529, Pla2g4f, Pla2g4d, Pla2g4e; calcium-independent phospholipase A2: Pla2g6; HRAS-like suppressor 3: 121454197.
  Arachidonate <=> 12(S)-HPETE. Arachidonate + Oxygen <=> 12(S)-HPETE (R01596, EC 1.13.11.31). Catalysed by arachidonate 12-lipoxygenase: 121456764.
  12(S)-HPETE <=> Hepoxilin A3 (R07039, EC 5.4.4.7). Catalysed by hydroperoxy icosatetraenoate dehydratase/isomerase: Aloxe3 (121457114).
  12(S)-HPETE <=> Hepoxilin B3 (R07040, EC 5.4.4.7). Catalysed by hydroperoxy icosatetraenoate dehydratase/isomerase: Aloxe3.
  Arachidonate <=> 12(R)-HPETE. Arachidonate + Oxygen <=> 12(R)-HPETE (R07038, EC 1.13.11.-). Catalysed by arachidonate 12-lipoxygenase (R-type): Alox12b (121456917).
  Arachidonate <=> 14,15-EET. Arachidonate + Oxygen + NADPH + H+ <=> 14,15-EET + NADP+ + H2O (R07048, EC 1.14.14.1). Catalysed by cytochrome P450 family 2 subfamily J: 121448217, 121448836.
  14,15-EET <=> 14,15-DHET. 14,15-EET + H2O <=> 14,15-DHET (R07108, EC 3.3.2.10). Catalysed by soluble epoxide hydrolase / lipid-phosphate phosphatase: Ephx2.
  Arachidonate <=> 11,12-EET. Arachidonate + Oxygen + NADPH + H+ <=> 11,12-EET + NADP+ + H2O (R07050, EC 1.14.14.1). Catalysed by cytochrome P450 family 2 subfamily J: 121448217, 121448836.
  11,12-EET <=> 11,12-DHET. 11,12-EET + H2O <=> 11,12-DHET (R07109, EC 3.3.2.10). Catalysed by soluble epoxide hydrolase / lipid-phosphate phosphatase: Ephx2.
  Arachidonate <=> 8,9-EET. Arachidonate + Oxygen + NADPH + H+ <=> 8,9-EET + NADP+ + H2O (R07051, EC 1.14.14.1). Catalysed by cytochrome P450 family 2 subfamily J: 121448217, 121448836.
  8,9-EET <=> 8,9-DHET. 8,9-EET + H2O <=> 8,9-DHET (R07110, EC 3.3.2.10). Catalysed by soluble epoxide hydrolase / lipid-phosphate phosphatase: Ephx2.
  Arachidonate <=> 5,6-EET. Arachidonate + Oxygen + NADPH + H+ <=> 5,6-EET + NADP+ + H2O (R07052, EC 1.14.14.1). Catalysed by cytochrome P450 family 2 subfamily J: 121448217, 121448836.
  5,6-EET <=> 5,6-DHET. 5,6-EET + H2O <=> 5,6-DHET (R07111, EC 3.3.2.10). Catalysed by soluble epoxide hydrolase / lipid-phosphate phosphatase: Ephx2.
  Arachidonate <=> 8(S)-HPETE. Arachidonate + Oxygen <=> 8(S)-HPETE (R07053, EC 1.13.11.-). Catalysed by arachidonate 15-lipoxygenase (second type) / 8-lipoxygenase (S-type): Alox15b (121456903).
  Prostaglandin H2 <=> Prostaglandin I2 (R02267, EC 5.3.99.4). Catalysed by prostacyclin synthase: Ptgis (121460257).
  Prostaglandin D2 <=> Prostaglandin H2. Prostaglandin H2 <=> Prostaglandin D2 (R02266, EC 5.3.99.2). Catalysed by prostaglandin-H2 D-isomerase: Ptgds (121462938); prostaglandin-H2 D-isomerase / glutathione transferase: Hpgds.
  Thromboxane A2 <=> Prostaglandin H2. Prostaglandin H2 <=> Thromboxane A2 (R02268, EC 5.3.99.5). Catalysed by thromboxane-A synthase: 121435528, Tbxas1 (121463429).
  Nicotinamide-beta-riboside <=> Nicotinamide. Nicotinamide-beta-riboside + Orthophosphate <=> Nicotinamide + alpha-D-Ribose 1-phosphate (R02294, EC 2.4.2.1). Catalysed by purine-nucleoside phosphorylase: Pnp.
  Nicotinamide-beta-riboside <=> Nicotinamide D-ribonucleotide. Nicotinamide D-ribonucleotide + H2O <=> Nicotinamide-beta-riboside + Orthophosphate (R02323, EC 3.1.3.5). Catalysed by 5'-nucleotidase: Nt5c, Nt5c1b, Nt5c1a, Nt5c2, Nt5m; 5'-nucleotidase: Nt5e.
  Nicotinamide D-ribonucleotide <=> NAD+. NAD+ + H2O <=> AMP + Nicotinamide D-ribonucleotide (R00103, EC 3.6.1.22, 3.6.1.9). Catalysed by ectonucleotide pyrophosphatase/phosphodiesterase family member 1/3: Enpp3, Enpp1; NAD+ diphosphatase: Nudt12, Nudt13.
  Nicotinamide D-ribonucleotide <=> NAD+. ATP + Nicotinamide D-ribonucleotide <=> Diphosphate + NAD+ (R00137, EC 2.7.7.1, 2.7.7.18). Catalysed by nicotinamide mononucleotide adenylyltransferase: 121441784, 121448161, Nmnat2, Nmnat3.
  Nicotinamide D-ribonucleotide <=> Nicotinamide. Nicotinamide D-ribonucleotide + Diphosphate <=> Nicotinamide + 5-Phospho-alpha-D-ribose 1-diphosphate (R01271, EC 2.4.2.12). Catalysed by nicotinamide phosphoribosyltransferase: Nampt (121452282).
  Nicotinamide-beta-riboside <=> Nicotinamide D-ribonucleotide. ATP + Nicotinamide-beta-riboside <=> ADP + Nicotinamide D-ribonucleotide (R02324, EC 2.7.1.22). Catalysed by nicotinamide/nicotinate riboside kinase: Nmrk1, Nmrk2.
  Bilirubin <=> Bilirubin beta-diglucuronide. 2 UDP-glucuronate + Bilirubin <=> 2 UDP + Bilirubin beta-diglucuronide (R02389, EC 2.4.1.17). Catalysed by glucuronosyltransferase: 121446879, 121446881, 121447020, 121447314, 121447552, 121447554, 121447555, 121460674, 121460703, 121460704, 121460705, 121460706, 121460707, 121460722, 121460723, 121460730, 121460734, 121460735, 121460758, 121460764, 121460803, 121460818, 121460879, 121460913.
  Bilirubin <=> Biliverdin. Bilirubin + NAD+ <=> Biliverdin + NADH + H+ (R02391, EC 1.3.1.24). Catalysed by biliverdin reductase / flavin reductase: Blvrb (121449703), 121453592.
  Bilirubin <=> Biliverdin. Bilirubin + NADP+ <=> Biliverdin + NADPH + H+ (R02393, EC 1.3.1.24). Catalysed by biliverdin reductase / flavin reductase: Blvrb, 121453592.
  Cysteamine <=> Hypotaurine. Cysteamine + Oxygen <=> Hypotaurine (R02467, EC 1.13.11.19). Catalysed by cysteamine dioxygenase: Ado (121450720).
  Deoxycytidine <=> Deoxyuridine. Deoxycytidine + H2O <=> Deoxyuridine + Ammonia (R02485, EC 3.5.4.5). Catalysed by cytidine deaminase: Cda.
  Deoxyuridine <=> dUMP. ATP + Deoxyuridine <=> ADP + dUMP (R02099, EC 2.7.1.21). Catalysed by thymidine kinase: Tk1, Tk2.
  Deoxyuridine <=> dUMP. dUMP + H2O <=> Deoxyuridine + Orthophosphate (R02102, EC 3.1.3.5, 3.1.3.89). Catalysed by 5'-nucleotidase: Nt5c, Nt5c1b, Nt5c1a, Nt5c2, Nt5m; 5'-deoxynucleotidase: Hddc2; 5'-nucleotidase: Nt5e.
  Deoxyuridine <=> Uracil. Deoxyuridine + Orthophosphate <=> Uracil + 2-Deoxy-D-ribose 1-phosphate (R02484, EC 2.4.2.3, 2.4.2.4, 2.4.2.1). Catalysed by uridine phosphorylase: Upp2, Upp1; thymidine phosphorylase: Tymp; purine-nucleoside phosphorylase: Pnp.
  (R)-Lactaldehyde <=> Methylglyoxal. (R)-Lactaldehyde + NAD+ <=> Methylglyoxal + NADH + H+ (R02527, EC 1.1.1.79). Catalysed by glyoxylate/hydroxypyruvate reductase: Grhpr.
  (R)-S-Lactoylglutathione <=> Methylglyoxal. (R)-S-Lactoylglutathione <=> Glutathione + Methylglyoxal (R02530, EC 4.4.1.5). Catalysed by lactoylglutathione lyase: Glo1 (121435443).

Name of this pathway: Metabolic pathways - Microtus oregoni (creeping vole)
KEGG pathway morg01100
